One subsystem of 2702.501 (emmamglass/bacterialvaginosis_interactions), a genome-scale metabolic model of Gardnerella vaginalis: 6 reactions and 6 genes.
The model file names no subsystems; reactions are grouped by the subsystem or pathway that their identifiers have in BiGG, VMH, KEGG or MetaCyc, so a group may be only a fragment of its pathway.
Gene identifiers with a prefix, such as psyt:DSAG12_03462, appear to be sequence matches in KEGG and can belong to other species.

reaction | equation | compartment | EC | gene rule | PMID
5-fluorouridine:phosphate alpha-D-ribosyltransferase | Ribose 1-phosphate + 5-FU => 5-Fluorouridine + Phosphate | cytosol | 2.4.2.3 | psyt:DSAG12_03462 or glo:Glov_2578 | -
6-Methylthiopurine 5'-Monophosphate Ribonucleotide:Diphosphate Phospho-D-Ribosyltransferase | 6-Methylmercaptopurine + PRPP <=> 6-Methylthioinosine-5'-monophosphate + PPi + H+ | cytosol | 2.4.2.8 | gva:HMPREF0424_1133 | -
6-Thioinosine 5'-Monophosphate:Diphosphate Phospho-D-Ribosyltransferase | Mercaptopurine + PRPP <=> 6-Thioinosine 5'-monophosphate + PPi + H+ | cytosol | 2.4.2.8 | gva:HMPREF0424_1133 | -
6-thioinosine 5'-monophosphate:NAD+ oxidoreductase | 6-Thioinosine 5'-monophosphate + H2O + NAD <=> 6-Thioxanthine 5'-monophosphate + NADH + H+ | cytosol | 1.1.1.205 | gva:HMPREF0424_0814 or gva:HMPREF0424_1082 | -
6-Thioxanthine 5'-Monophosphate:L-Glutamine Amido-Ligase (Amp-Forming) | H2O + ATP + L-Glutamine + 6-Thioxanthine 5'-monophosphate <=> 6-Thioguanosine monophosphate + PPi + AMP + L-Glutamate + 3 H+ | cytosol | 6.3.5.2 | gva:HMPREF0424_0626 | -
6-Thioguanosine Monophosphate:Diphosphate Phospho-D-Ribosyltransferase | Thioguanine + PRPP <=> PPi + H+ + 6-Thioguanosine monophosphate | cytosol | 2.4.2.8 | gva:HMPREF0424_1133 | -

Genes: psyt:DSAG12_03462, glo:Glov_2578, gva:HMPREF0424_0814, gva:HMPREF0424_1082, gva:HMPREF0424_0626, gva:HMPREF0424_1133

Subsystem: Drug metabolism - other enzymes